KBase model GCF_000012325.1: Phenylalanine metabolism
Organism: Colwellia psychrerythraea 34H
6 reactions and 8 genes.
The model file names no subsystems; reactions are grouped by the subsystem or pathway that their identifiers have in BiGG, VMH, KEGG or MetaCyc, so a group may be only a fragment of its pathway.

1. 2-phenylacetamide amidohydrolase, EC 3.5.1.4
   H2O + H+ + 2-Phenylacetamide <=> NH3 + PACT  (cytosol)
   Genes: CPS_RS09005

2. L-Phenylalanine,tetrahydrobiopterin:oxygen oxidoreductase (4-hydroxylating), EC 1.14.16.1
   O2 + L-Phenylalanine + Tetrahydrobiopterin => H2O + L-Tyrosine + Dihydrobiopterin  (cytosol)
   Genes: CPS_RS16840

3. (S)-3-hydroxyacyl-CoA:NAD+ oxidoreductase, EC 1.1.1.157, 1.1.1.35
   NAD + 4 H+ + (3S)-3-Hydroxyadipyl-CoA <=> NADH + 3-Oxoadipyl-CoA  (cytosol)
   Genes: CPS_RS01765 and CPS_RS02935 and CPS_RS14125

4. 2-oxopent-4-enoate hydratase, EC 4.2.1.80
   H2O + Oxopent-4-enoate => 4-Hydroxy-2-oxovalerate  (cytosol)
   Genes: CPS_RS03140

5. L-Phenylalanine:2-oxoglutarate aminotransferase, EC 2.6.1.1, 2.6.1.5, 2.6.1.57
   2-Oxoglutarate + L-Phenylalanine <=> L-Glutamate + Phenylpyruvate  (cytosol)
   Genes: CPS_RS17400

6. Phenylpyruvate:oxygen oxidoreductase (hydroxylating,decarboxylating), EC 1.13.11.27
   O2 + Phenylpyruvate => CO2 + 2-Hydroxyphenylacetate  (cytosol)
   Genes: CPS_RS15555